Phosphonate and phosphinate metabolism in Mannheimia succiniciproducens (strain MBEL55E)
Subsystem of Path2Models BMID000000141499, a genome-scale metabolic model of Mannheimia succiniciproducens (strain MBEL55E). It holds 2 reactions and 2 genes.
The model assigns no subsystems; reactions are grouped by the KEGG pathway of their KEGG reaction, so a group may be only a fragment of its pathway. Arrows are two-way because the pipeline did not curate directions.

reaction | equation | compartment | EC | gene rule | PMID
MNXR6705_i: Phosphonoacetate phosphonohydrolase | H2O + hydrogen phosphonatoacetate(2-) ⇌ H(+) + acetate + phosphate | intracellular | 3.11.1.2 | MS0619 | -
MNXR18463_i: acetyl-CoA:demethylphosphinothricin N-acetyltransferase | H(+) + CoA + N-acetyl demethylphosphinothricin ⇌ acetyl-CoA(4-) + demethyl-phosphinothricin | intracellular | 2.3.1.- | MS2289 | -

Genes: MS0619, MS2289